Pathway: Propanoate metabolism - Sphingopyxis sp. YF1
KEGG pathway spyf00640
Organism: Sphingopyxis sp. YF1 (Prokaryotes > Bacteria > Alphaproteobacteria > Sphingopyxis)
The steps and any description are KEGG's general ones. This genome's genes are matched to them by orthology.
Class: Metabolism > Carbohydrate metabolism

[Propanoyl-CoA metabolism, propanoyl-CoA => succinyl-CoA (module M00741, complete in this genome)]
1) Propanoyl-CoA => (S)-Methylmalonyl-CoA. ATP + Propanoyl-CoA + HCO3- <=> ADP + Orthophosphate + (S)-Methylmalonyl-CoA (R01859, EC 6.4.1.3). Catalysed by propionyl-CoA carboxylase alpha subunit: EAO27_09725; propionyl-CoA carboxylase beta subunit: EAO27_09775.
2) (S)-Methylmalonyl-CoA <=> (R)-Methylmalonyl-CoA. (R)-Methylmalonyl-CoA <=> (S)-Methylmalonyl-CoA (R02765, EC 5.1.99.1). Catalysed by methylmalonyl-CoA/ethylmalonyl-CoA epimerase: mce (EAO27_09760), EAO27_13835.
3) (R)-Methylmalonyl-CoA <=> Succinyl-CoA (R00833, EC 5.4.99.2). Catalysed by methylmalonyl-CoA mutase: EAO27_09755.

[Further reactions]
Propenoyl-CoA <=> 3-Hydroxypropionyl-CoA. 3-Hydroxypropionyl-CoA <=> Propenoyl-CoA + H2O (R03045, EC 4.2.1.17). Catalysed by enoyl-CoA hydratase: EAO27_18930.
3-Oxopropanoate => Acetyl-CoA. 3-Oxopropanoate + CoA + NAD+ <=> Acetyl-CoA + CO2 + NADH + H+ (R00705, EC 1.2.1.18, 1.2.1.27). Catalysed by malonate-semialdehyde dehydrogenase (acetylating) / methylmalonate-semialdehyde dehydrogenase: EAO27_18900.
3-Oxopropanoate => Acetyl-CoA. 3-Oxopropanoate + CoA + NADP+ <=> Acetyl-CoA + CO2 + NADPH + H+ (R00706, EC 1.2.1.18). Catalysed by malonate-semialdehyde dehydrogenase (acetylating) / methylmalonate-semialdehyde dehydrogenase: EAO27_18900.
(Z)-But-2-ene-1,2,3-tricarboxylate <=> (2S,3R)-3-Hydroxybutane-1,2,3-tricarboxylate. (2S,3R)-3-Hydroxybutane-1,2,3-tricarboxylate <=> (Z)-But-2-ene-1,2,3-tricarboxylate + H2O (R04425, EC 4.2.1.99). Catalysed by aconitate hydratase A / 2-methylisocitrate dehydratase: acnA (EAO27_01305).
(2S,3R)-3-Hydroxybutane-1,2,3-tricarboxylate <=> Succinate. (2S,3R)-3-Hydroxybutane-1,2,3-tricarboxylate <=> Pyruvate + Succinate (R00409, EC 4.1.3.30). Catalysed by isocitrate/methylisocitrate lyase: EAO27_06700.
Propanoyl-CoA <=> Propionyladenylate. Propionyladenylate + CoA <=> AMP + Propanoyl-CoA (R00926, EC 6.2.1.1). Catalysed by acetyl-CoA synthetase: acs (EAO27_14690).
Propionyladenylate <=> Propanoate. ATP + Propanoate <=> Diphosphate + Propionyladenylate (R01354, EC 6.2.1.1). Catalysed by acetyl-CoA synthetase: acs.
Thiamin diphosphate + 2-Oxobutanoate => 2-(alpha-Hydroxypropyl)thiamine diphosphate. 2-Oxobutanoate + Thiamin diphosphate <=> 2-(alpha-Hydroxypropyl)thiamine diphosphate + CO2 (R10996, EC 1.2.4.4). Catalysed by 2-oxoisovalerate dehydrogenase E1 component subunit alpha: EAO27_07655; 2-oxoisovalerate dehydrogenase E1 component subunit beta: EAO27_07660; 2-oxoisovalerate dehydrogenase E1 component: EAO27_19190.
2-(alpha-Hydroxypropyl)thiamine diphosphate + Enzyme N6-(lipoyl)lysine <=> Enzyme N6-(S-propyldihydrolipoyl)lysine + Thiamin diphosphate (R10997, EC 1.2.4.4). Catalysed by 2-oxoisovalerate dehydrogenase E1 component subunit alpha: EAO27_07655; 2-oxoisovalerate dehydrogenase E1 component subunit beta: EAO27_07660; 2-oxoisovalerate dehydrogenase E1 component: EAO27_19190.
Enzyme N6-(S-propyldihydrolipoyl)lysine => Enzyme N6-(dihydrolipoyl)lysine + Propanoyl-CoA. Propanoyl-CoA + Enzyme N6-(dihydrolipoyl)lysine <=> CoA + Enzyme N6-(S-propyldihydrolipoyl)lysine (R10998, EC 2.3.1.168). Catalysed by 2-oxoisovalerate dehydrogenase E2 component (dihydrolipoyl transacylase): EAO27_07665.
Enzyme N6-(dihydrolipoyl)lysine => Enzyme N6-(lipoyl)lysine. Enzyme N6-(dihydrolipoyl)lysine + NAD+ <=> Enzyme N6-(lipoyl)lysine + NADH + H+ (R07618, EC 1.8.1.4). Catalysed by dihydrolipoyl dehydrogenase: lpdA (EAO27_02285), lpdA (EAO27_09645).
3-Oxopropanoate <=> beta-Alanine. L-Alanine + 3-Oxopropanoate <=> Pyruvate + beta-Alanine (R00907, EC 2.6.1.18). Catalysed by beta-alanine--pyruvate transaminase: EAO27_05175.
Acetyl-CoA => Malonyl-CoA. ATP + Acetyl-CoA + HCO3- <=> ADP + Orthophosphate + Malonyl-CoA (R00742, EC 6.4.1.2). Catalysed by acetyl-CoA carboxylase, biotin carboxylase subunit: accC (EAO27_04135); acetyl-CoA carboxylase carboxyl transferase subunit alpha: EAO27_14615; acetyl-CoA carboxylase carboxyl transferase subunit beta: EAO27_08965; acetyl-CoA carboxylase biotin carboxyl carrier protein: accB (EAO27_04140).
(S)-Methylmalonate semialdehyde => Propanoyl-CoA. (S)-Methylmalonate semialdehyde + CoA + NAD+ <=> Propanoyl-CoA + CO2 + NADH + H+ (R00935, EC 1.2.1.27). Catalysed by malonate-semialdehyde dehydrogenase (acetylating) / methylmalonate-semialdehyde dehydrogenase: EAO27_18900.
Succinate <=> Succinyl-CoA. ATP + Succinate + CoA <=> ADP + Orthophosphate + Succinyl-CoA (R00405, EC 6.2.1.5). Catalysed by succinyl-CoA synthetase alpha subunit: sucD (EAO27_02260); succinyl-CoA synthetase beta subunit: EAO27_01165.

[Modules complete in this genome]
Propanoyl-CoA metabolism, propanoyl-CoA => succinyl-CoA (M00741)
